Steroid biosynthesis in Cyanothece sp. (strain PCC 7425 / ATCC 29141)
Subsystem of Path2Models BMID000000140888, a genome-scale metabolic model of Cyanothece sp. (strain PCC 7425 / ATCC 29141). It holds 3 reactions and 4 genes.
The model assigns no subsystems; reactions are grouped by the KEGG pathway of their KEGG reaction, so a group may be only a fragment of its pathway. Arrows are two-way because the pipeline did not curate directions.

1. farnesyl-diphosphate:farnesyl-diphosphate farnesyltransferase (MNXR59177_i), EC 2.5.1.-, 2.5.1.103, 2.5.1.21, 2.5.1.96
   2 Farnesyl diphosphate <=> diphosphate(3-) + presqualene diphosphate  (intracellular)
   Genes: Cyan7425_4822 or MetaCyc_GJDE_4034_MONOMER or MetaCyc_GJDE_4669_MONOMER

2. presqualene-diphosphate diphosphate-lyase (reducing, squalene-forming) (MNXR8602_i), EC 1.3.1.-, 1.3.1.96, 2.5.1.21
   H(+) + presqualene diphosphate + NADPH <=> diphosphate(3-) + squalene + NADP(+)  (intracellular)
   Genes: Cyan7425_4822 or MetaCyc_GJDE_4034_MONOMER or MetaCyc_GJDE_4669_MONOMER

3. (S)-2,3-Epoxysqualene mutase (cyclizing, cycloartenol-forming) (MNXR6717_i), EC 5.4.99.8
   (S)-2,3-epoxysqualene <=> cycloartenol  (intracellular)
   Genes: MetaCyc_GJDE_3411_MONOMER